Organism: Drosophila melanogaster
Category: Metabolite Pathway / Metabolic

## Description
A triglyceride (TG, triacylglycerol, TAG, or triacylglyceride) is an ester derived from glycerol and three fatty acids. Triglycerides are the main constituents of body fat in humans and other animals, as well as vegetable fat (Wikipedia). De novo biosynthesis of triglycerides is also known as the phosphatidic acid pathway. All membrane-localized enzymes are coloured dark green in the image. First, dihydroxyacetone phosphate (or glycerone phosphate) from glycolysis is used by the cytoplasmic enzyme glycerol-3-phosphate dehydrogenase [NAD(+)] to synthesize sn-glycerol 3-phosphate. Second, the mitochondrial outer membrane enzyme glycerol-3-phosphate acyltransferase esterifies an acyl-group to the sn-1 position of sn-glycerol 3-phosphate to form 1-acyl-sn-glycerol 3-phosphate (lysophosphatidic acid or LPA). The next three steps are localized to the endoplasmic reticulum membrane. The enzyme 1-acyl-sn-glycerol-3-phosphate acyltransferase converts LPA into phosphatidic acid (1,2-diacyl-sn-glycerol 3-phosphate) by esterifying an acyl-group to the sn-2 position of the glycerol backbone. Next, phosphatidate phosphatase catalyzes the conversion of phosphatidic acid into diacylglycerol. Last, the enzyme diacylglycerol O-acyltransferase synthesizes triacylglycerol from diacylglycerol and a fatty acyl-CoA.

## Reactions and transport
1. NADH + Dihydroxyacetone phosphate + Hydrogen Ion => NAD + Glycerol 3-phosphate; enzyme: Glycerol-3-phosphate dehydrogenase [NAD(+)], cytoplasmic (Gpdh)
2. Stearoyl-CoA + Glycerol 3-phosphate => Coenzyme A + LPA(18:0/0:0); enzyme: BcDNA.GH07066 (mino)
3. Transport: LPA(18:0/0:0) [Mitochondrial Outer Membrane] => LPA(18:0/0:0) [Endoplasmic Reticulum Membrane]
4. LPA(18:0/0:0) + Oleoyl-CoA => Coenzyme A + PA(18:0/18:1(9Z)); enzyme: 1-acyl-sn-glycerol-3-phosphate acyltransferase (Agpat1)
5. Water + PA(18:0/18:1(9Z)) => DG(18:0/18:1(9Z)/0:0) + Phosphate; enzyme: Phosphatidate phosphatase (wun)
6. DG(18:0/18:1(9Z)/0:0) + Docosanoyl-CoA => Coenzyme A + TG(18:0/18:1(9Z)/22:0); enzyme: O-acyltransferase (CG8112)

## Linked pathways
Glycolysis via Dihydroxyacetone phosphate

## Proteins
Putative phosphatidate phosphatase (wun, Q9V576); BcDNA.GH07066 (mino, Q9Y137); O-acyltransferase (CG8112, Q8MYW9); 1-acyl-sn-glycerol-3-phosphate acyltransferase (Agpat1, Q9VYJ4); Glycerol-3-phosphate dehydrogenase [NAD(+)], cytoplasmic (Gpdh, Q9VML0)

## Metabolites
Coenzyme A; DG(18:0/18:1(9Z)/0:0); Dihydroxyacetone phosphate; Docosanoyl-CoA; Glycerol 3-phosphate; Hydrogen Ion; LPA(18:0/0:0); NAD; NADH; Oleoyl-CoA; PA(18:0/18:1(9Z)); Phosphate; Stearoyl-CoA; TG(18:0/18:1(9Z)/22:0); Water

## References
PMID 8944226, PMID 21676256, PMID 21985965, PMID 10731132, PMID 12537568, PMID 12537572, PMID 8985246

Pathway: De Novo Triacylglycerol Biosynthesis TG(18:0/18:1(9Z)/22:0) (SMP0096056, PW097079)